One subsystem of model_modified (SysBioChalmers/EnzymeConstrained_humanModels), a genome-scale metabolic model of Homo sapiens: 28 reactions and 22 genes.

1. HMR_1945, EC 1.14.99.9
   H+ + NADPH + O2 + pregnenolone → 17alpha-hydroxypregnenolone + H2O + NADP+  (endoplasmic reticulum)
   Genes: CYP17A1

2. HMR_1960, EC 1.14.99.-
   17alpha-hydroxypregnenolone + NADPH + O2 ⇌ acetate + dehydroepiandrosterone + H2O + NADP+  (endoplasmic reticulum)
   Genes: CYP17A1 or BCO2
   Evidence: PMID 7578007, 10049998

3. 3Beta-Hydroxy-Delta5-Steroid Dehydrogenase, EC 1.1.1.145
   dehydroepiandrosterone + NAD+ → 5-androstene-3,17-dione + H+ + NADH  (endoplasmic reticulum)
   Genes: HSD3B1 or HSD3B2

4. Steroid Delta-Isomerase, EC 5.3.3.1
   5-androstene-3,17-dione + H+ + NAD+ → 4-androstene-3,17-dione + NADH  (endoplasmic reticulum)
   Genes: HSD3B1 or HSD3B2
   Evidence: PMID 2243100, 9536209

5. HMR_1974, EC 1.1.1.62, 1.1.1.64
   4-androstene-3,17-dione + H+ + NADPH → NADP+ + testosterone  (endoplasmic reticulum)
   Genes: HSD17B6 or HSD17B2 or HSD17B1 or HSD17B3 or HSD17B7 or HSD17B12 or AKR1C3 or HSD17B11 or HSD17B8
   Evidence: PMID 10049998

6. HMR_1977, EC 1.3.1.22
   H+ + NADPH + testosterone → 5-alpha-dihydrotestosterone + NADP+  (endoplasmic reticulum)
   Genes: SRD5A3 or SRD5A1 or SRD5A2
   Evidence: PMID 2339109, 1944596, 9208814, 17986282, 9536209

7. HMR_2015, EC 1.3.1.22
   4-androstene-3,17-dione + H+ + NADPH ⇌ 5alpha-androstane-3,17-dione + NADP+  (endoplasmic reticulum)
   Genes: SRD5A3 or SRD5A1 or SRD5A2

8. HMR_2017, EC 1.1.1.209, 1.1.1.213, 1.1.1.50
   5alpha-androstane-3,17-dione + H+ + NADH → androsterone + NAD+  (endoplasmic reticulum)
   Genes: AKR1C2 or AKR1C1 or AKR1C3 or AKR1C4

9. HMR_2019, EC 1.1.1.209, 1.1.1.213, 1.1.1.50
   5alpha-androstane-3,17-dione + H+ + NADPH → androsterone + NADP+  (endoplasmic reticulum)
   Genes: AKR1C2 or AKR1C1 or AKR1C3 or AKR1C4

10. 3 (Or 17)Alpha-Hydroxysteroid Dehydrogenase, EC 1.1.1.209, 1.1.1.213, 1.1.1.50
   5alpha-androstane-3,17-dione + H+ + NADH → androsterone + NAD+  (cytosol)
   Genes: AKR1C2 or AKR1C1 or AKR1C3 or AKR1C4

11. HMR_2020, EC 3.1.6.2
   androsterone sulfate + H2O ⇌ androsterone + H+ + sulfate  (cytosol)
   Genes: STS
   Evidence: PMID 2969800

12. HMR_2025, EC 3.1.6.2
   5-alpha-dihydrotestosterone + H+ + sulfate ⇌ 5alpha-dihydrotestosterone-sulfate + H2O  (cytosol)
   Genes: STS
   Evidence: PMID 11886493

13. 3 (Or 17)Alpha-Hydroxysteroid Dehydrogenase, EC 1.1.1.209, 1.1.1.213, 1.1.1.50
   5alpha-androstane-3,17-dione + H+ + NADPH → androsterone + NADP+  (cytosol)
   Genes: AKR1C2 or AKR1C1 or AKR1C3 or AKR1C4

14. Steroid 17Alpha-Monooxygenase, EC 1.14.99.9
   H+ + NADPH + O2 + pregnenolone → 17alpha-hydroxypregnenolone + H2O + NADP+  (cytosol)
   Genes: CYP17A1
   Evidence: PMID 10406467

15. 17Alpha-Hydroxypregnenolone Acetaldehyde-Lyase, EC 4.1.2.30
   17alpha-hydroxypregnenolone + 2 H+ + 2 NADPH + O2 → acetaldehyde + dehydroepiandrosterone + 2 H2O + 2 NADP+  (cytosol)
   Genes: CYP17A1
   Evidence: PMID 10406467, 9536209

16. 3Beta-Hydroxy-Delta5-Steroid Dehydrogenase, EC 1.1.1.145
   dehydroepiandrosterone + NAD+ → 5-androstene-3,17-dione + H+ + NADH  (cytosol)
   Genes: HSD3B1 or HSD3B2

17. Steroid Delta-Isomerase, EC 5.3.3.1
   5-androstene-3,17-dione + H+ + NAD+ → 4-androstene-3,17-dione + NADH  (cytosol)
   Genes: HSD3B1 or HSD3B2
   Evidence: PMID 2243100, 9536209

18. HMR_1973, EC 1.1.1.62, 1.1.1.64
   4-androstene-3,17-dione + H+ + NADPH → NADP+ + testosterone  (cytosol)
   Genes: HSD17B6 or HSD17B2 or HSD17B1 or HSD17B3 or HSD17B7 or HSD17B12 or AKR1C3 or HSD17B11 or HSD17B8
   Evidence: PMID 2197970, 8547185, 8075637, 9536209, 10049998

19. 3-Oxo-5Alpha-Steroid 4-Dehydrogenase (NADP+), EC 1.3.1.22
   H+ + NADPH + testosterone → 5-alpha-dihydrotestosterone + NADP+  (cytosol)
   Genes: SRD5A3 or SRD5A1 or SRD5A2
   Evidence: PMID 2339109, 1944596, 9208814, 17986282, 9536209

20. HMR_1978, EC 1.1.1.50
   5-alpha-dihydrotestosterone + H+ + NADPH ⇌ 5alpha-androstane-3alpha,17beta-diol + NADP+  (cytosol)
   Genes: AKR1C4
   Evidence: PMID 11134149, 10487690

21. HMR_1969, EC 2.8.2.4
   dehydroepiandrosterone + PAPS → dehydroepiandrosterone sulfate + PAP  (cytosol)
   Genes: SULT1E1
   Evidence: PMID 7589785, 10049998

22. HMR_1959, EC 1.14.99.-
   17alpha-hydroxypregnenolone + NADPH + O2 → acetate + dehydroepiandrosterone + H2O + NADP+  (cytosol)
   Genes: CYP17A1 or BCO2
   Evidence: PMID 7578007, 10049998

23. Alcohol Sulfotransferase, EC 2.8.2.2
   17alpha-hydroxypregnenolone + PAPS → 17alpha-hydroxypregnenolone sulfate + PAP  (cytosol)
   Genes: SULT2B1
   Evidence: PMID 1606923, 10049998

24. HMR_1963, EC 3.1.6.2
   17alpha-hydroxypregnenolone sulfate + H2O → 17alpha-hydroxypregnenolone + H+ + sulfate  (cytosol)
   Genes: STS
   Evidence: PMID 1606923, 10049998

25. 3Beta-Hydroxy-Delta5-Steroid Dehydrogenase, EC 1.1.1.145
   17alpha-hydroxypregnenolone + NAD+ → H+ + NADH + pregn-5-ene-3,20-dione-17-ol  (cytosol)
   Genes: HSD3B1 or HSD3B2
   Evidence: PMID 2243100, 2770297, 1944309, 12832414

26. Steroid Delta-Isomerase, EC 5.3.3.1
   pregn-5-ene-3,20-dione-17-ol → 17alpha-hydroxyprogesterone  (cytosol)
   Genes: HSD3B1 or HSD3B2
   Evidence: PMID 2243100

27. HMR_1952, EC 2.8.2.2
   PAPS + pregnenolone → PAP + pregnenolone sulfate  (cytosol)
   Genes: SULT2B1

28. HMR_1953, EC 3.1.6.2
   H2O + pregnenolone sulfate → H+ + pregnenolone + sulfate  (cytosol)
   Genes: STS
   Evidence: PMID 10049998, 1606923

Subsystem: Androgen metabolism